One subsystem of BiGGr 562_58133, a genome-scale metabolic model of Escherichia coli (genome 562.58133): 9 reactions and 34 genes.
The model file names no subsystems; reactions are grouped by the subsystem or pathway that their identifiers have in BiGG, VMH, KEGG or MetaCyc, so a group may be only a fragment of its pathway.

1. acetate kinase, EC 2.7.2.1, 2.7.2.15
   acetate + ATP(4-) <=> acetyl phosphate(2-) + ADP(3-)  (cytosol)
   Genes: ODIAKINP_01702 or ODIAKINP_02227 or ODIAKINP_00671

2. phosphotransacetylase, EC 2.3.1.8
   acetyl-CoA(4-) + hydrogenphosphate <=> acetyl phosphate(2-) + coenzyme A(4-)  (cytosol)
   Genes: ODIAKINP_01701 or ODIAKINP_01513

3. acetaldehyde dehydrogenase (acetylating), EC 1.2.1.10
   acetaldehyde + coenzyme A(4-) + NAD(1-) <=> acetyl-CoA(4-) + hydron + NADH(2-)  (cytosol)
   Genes: ODIAKINP_03814 or ODIAKINP_02885

4. alcohol dehydrogenase (ethanol), EC 1.1.1.1, 1.1.1.71
   ethanol + NAD(1-) <=> acetaldehyde + hydron + NADH(2-)  (cytosol)
   Genes: ODIAKINP_02885 or ODIAKINP_02623

5. oxaloacetate decarboxylase, EC 1.1.1.38, 1.1.1.40, 4.1.1.3
   hydron + oxaloacetate(2-) => carbon dioxide + pyruvate  (cytosol)
   Genes: ODIAKINP_02226

6. pyruvate formate lyase, EC 2.3.1.54
   coenzyme A(4-) + pyruvate => acetyl-CoA(4-) + formate  (cytosol)
   Genes: (ODIAKINP_03239 and ODIAKINP_03238) or (ODIAKINP_03239 and ODIAKINP_00672) or (ODIAKINP_04705 and ODIAKINP_04704) or (ODIAKINP_03239 and ODIAKINP_03238 and ODIAKINP_01334)

7. Formate-hydrogen lyase
   formate + hydron => carbon dioxide + dihydrogen  (cytosol)
   Genes: (ODIAKINP_04326 and ODIAKINP_01478 and ODIAKINP_01480 and ODIAKINP_01482 and ODIAKINP_01485 and ODIAKINP_01484 and ODIAKINP_01481 and ODIAKINP_01477 and ODIAKINP_01479 and ODIAKINP_01483 and ODIAKINP_01486) or (ODIAKINP_04326 and ODIAKINP_01208 and ODIAKINP_01207 and ODIAKINP_01206 and ODIAKINP_01210 and ODIAKINP_01209 and ODIAKINP_01211) Closed in the default model.

8. D-lactate dehydrogenase, EC 1.1.1.28
   (R)-lactate + NAD(1-) <=> hydron + NADH(2-) + pyruvate  (cytosol)
   Genes: ODIAKINP_02702

9. acetyl-CoA synthetase, EC 6.2.1.1
   acetate + ATP(4-) + coenzyme A(4-) => acetyl-CoA(4-) + adenosine 5'-monophosphate(2-) + diphosphate(3-)  (cytosol)
   Genes: ODIAKINP_04315

Genes: ODIAKINP_03814, ODIAKINP_02885, ODIAKINP_04315, ODIAKINP_03239, ODIAKINP_03238, ODIAKINP_00672, ODIAKINP_04705, ODIAKINP_04704, ODIAKINP_01334, ODIAKINP_01701, ODIAKINP_01513, ODIAKINP_01702, ODIAKINP_02227, ODIAKINP_00671, ODIAKINP_02623, ODIAKINP_02226, ODIAKINP_04326, ODIAKINP_01478, ODIAKINP_01480, ODIAKINP_01482, ODIAKINP_01485, ODIAKINP_01484, ODIAKINP_01481, ODIAKINP_01477, ODIAKINP_01479, ODIAKINP_01483, ODIAKINP_01486, ODIAKINP_01208, ODIAKINP_01207, ODIAKINP_01206, ODIAKINP_01210, ODIAKINP_01209, ODIAKINP_01211, ODIAKINP_02702

Subsystem: Pyruvate metabolism